Generated by homology with MetaCyc database (JunGeng/Microbiota-D3): L-lysine biosynthesis V
Organism: Phocaeicola dorei DSM 17855
3 reactions and 3 genes.

- 2-oxoglutarate + C-terminal-gamma-L-glutamyl-L-lysine group <-> L-glutamate + C-terminal-L-glutamyl-gamma-L-alpha-aminoadipate semialdehyde(2-) in the system. L-2-aminoadipate semialdehyde transaminase;[LysW]-L-2-aminoadipate semialdehyde transaminase, encoded by GKD17_RS19065. Rhea 28594; KEGG R09778, R06844.
- ATP + C-terminal-L-glutamyl-gamma-L-alpha-aminoadipate(3-) -> ADP + C-terminal-L-glutamyl-gamma-L-alpha-aminoadipate 6-phosphate(4-) in the system. [LysW]-L-L-2-aminoadipate 6-kinase;[LysW]-L-2aminoadipate 6-kinase;[LysW]-L-2-aminoadipate 6-kinase, encoded by argB. Rhea 28586; KEGG R09776.
- C-terminal-L-glutamyl-gamma-L-alpha-aminoadipate 6-phosphate(4-) + NADPH + H+ -> C-terminal-L-glutamyl-gamma-L-alpha-aminoadipate semialdehyde(2-) + NADP+ + phosphate in the system. [LysW]-L-2-aminoadipate 6-phosphate reductase, encoded by argC. Rhea 28590; KEGG R09777, R06843.

Genes: GKD17_RS19065, argC, argB